A KEGG organism pathway
Organism: Wolbachia endosymbiont of Drosophila willistoni (Prokaryotes > Bacteria > Alphaproteobacteria > Wolbachia)
The steps and any description are KEGG's general ones. This genome's genes are matched to them by orthology.
Only part of this genome's gene assignments is listed here.

Reaction sequence 1 (genes listed for only part of it):
Step 1: L-Glutamate <=> L-Glutamyl-tRNA(Glu). tRNA(Glu) + L-Glutamate + ATP <=> L-Glutamyl-tRNA(Glu) + Diphosphate + AMP (R05578, EC 6.1.1.17). Catalysed by glutamyl-tRNA synthetase: gltX (ABL518_04020), gltX (ABL518_05815).
Step 2: L-Glutamyl-tRNA(Glu) <=> (S)-4-Amino-5-oxopentanoate. Reaction R04109.
Step 3: (S)-4-Amino-5-oxopentanoate <=> 5-Aminolevulinate. Reaction R02272.
Step 4: 5-Aminolevulinate <=> Porphobilinogen. 2 5-Aminolevulinate <=> Porphobilinogen + 2 H2O (R00036, EC 4.2.1.24). Catalysed by porphobilinogen synthase: hemB (ABL518_02745).
Step 5: Porphobilinogen <=> Hydroxymethylbilane. 4 Porphobilinogen + H2O <=> Hydroxymethylbilane + 4 Ammonia (R00084, EC 2.5.1.61). Catalysed by hydroxymethylbilane synthase: hemC (ABL518_05090).
Step 6: Hydroxymethylbilane <=> Uroporphyrinogen III. Reaction R03165.
Step 7: Uroporphyrinogen III <=> Coproporphyrinogen III. Uroporphyrinogen III <=> Coproporphyrinogen III + 4 CO2 (R03197, EC 4.1.1.37). Catalysed by uroporphyrinogen decarboxylase: hemE (ABL518_00905).
Step 8: Coproporphyrinogen III <=> Protoporphyrinogen IX. Coproporphyrinogen III + Oxygen <=> Protoporphyrinogen IX + 2 CO2 + 2 H2O (R03220, EC 1.3.3.3). Catalysed by coproporphyrinogen III oxidase: hemF (ABL518_01480).
Step 9: Protoporphyrinogen IX => Protoporphyrin. Protoporphyrinogen IX + 3 Acceptor <=> Protoporphyrin + 3 Reduced acceptor (R12605, EC 1.3.99.-). Catalysed by protoporphyrinogen IX oxidase: hemJ (ABL518_04100).
Step 10: Protoporphyrin <=> Heme. Protoporphyrin + Fe2+ <=> Heme + 2 H+ (R00310, EC 4.98.1.1). Catalysed by protoporphyrin/coproporphyrin ferrochelatase: hemH (ABL518_01315).

Reaction sequence 2 (genes listed for only part of it):
Step 1: Dimethylallyl diphosphate + Isopentenyl diphosphate <=> Geranyl diphosphate. Dimethylallyl diphosphate + Isopentenyl diphosphate <=> Diphosphate + Geranyl diphosphate (R01658, EC 2.5.1.1). Catalysed by farnesyl diphosphate synthase: ABL518_01345.
Step 2: Geranyl diphosphate + Isopentenyl diphosphate <=> trans,trans-Farnesyl diphosphate. Geranyl diphosphate + Isopentenyl diphosphate <=> Diphosphate + trans,trans-Farnesyl diphosphate (R02003, EC 2.5.1.10). Catalysed by farnesyl diphosphate synthase: ABL518_01345.
Step 3: trans,trans-Farnesyl diphosphate + Isopentenyl diphosphate <=> Geranylgeranyl diphosphate. Reaction R02061.

Further reactions:
- Glycine <=> L-Serine. 5,10-Methylenetetrahydrofolate + Glycine + H2O <=> Tetrahydrofolate + L-Serine (R00945, EC 2.1.2.1). Catalysed by glycine hydroxymethyltransferase: glyA (ABL518_00875).
- Glycine <=> Ammonia. Glycine + Tetrahydrofolate + NAD+ <=> 5,10-Methylenetetrahydrofolate + Ammonia + CO2 + NADH + H+ (R01221, EC 1.4.1.27). Catalysed by dihydrolipoyl dehydrogenase: lpdA (ABL518_04600), lpdA (ABL518_05685).
- GTP <=> 2,5-Diamino-6-(5-phospho-D-ribosylamino)pyrimidin-4(3H)-one. GTP + 4 H2O <=> Formate + 2,5-Diamino-6-(5-phospho-D-ribosylamino)pyrimidin-4(3H)-one + 2 Orthophosphate (R00425, EC 3.5.4.25). Catalysed by GTP cyclohydrolase II: ABL518_02015.
- 2,5-Diamino-6-(5-phospho-D-ribosylamino)pyrimidin-4(3H)-one <=> 5-Amino-6-(5'-phosphoribosylamino)uracil. 2,5-Diamino-6-(5-phospho-D-ribosylamino)pyrimidin-4(3H)-one + H2O <=> 5-Amino-6-(5'-phosphoribosylamino)uracil + Ammonia (R03459, EC 3.5.4.26). Catalysed by diaminohydroxyphosphoribosylaminopyrimidine deaminase / 5-amino-6-(5-phosphoribosylamino)uracil reductase: ribD (ABL518_05475).
- 5-Amino-6-(5'-phosphoribosylamino)uracil <=> 5-Amino-6-(5'-phospho-D-ribitylamino)uracil. 5-Amino-6-(5'-phospho-D-ribitylamino)uracil + NADP+ <=> 5-Amino-6-(5'-phosphoribosylamino)uracil + NADPH + H+ (R03458, EC 1.1.1.193). Catalysed by diaminohydroxyphosphoribosylaminopyrimidine deaminase / 5-amino-6-(5-phosphoribosylamino)uracil reductase: ribD.
- D-Ribulose 5-phosphate <=> L-3,4-Dihydroxybutan-2-one 4-phosphate. D-Ribulose 5-phosphate <=> L-3,4-Dihydroxybutan-2-one 4-phosphate + Formate (R07281, EC 4.1.99.12). Catalysed by 3,4-dihydroxy 2-butanone 4-phosphate synthase: ribB (ABL518_05160).
- 4-Hydroxybenzoate + all-trans-Polyprenyl diphosphate <=> 4-Hydroxy-3-polyprenylbenzoate. all-trans-Polyprenyl diphosphate + 4-Hydroxybenzoate <=> 4-Hydroxy-3-polyprenylbenzoate + Diphosphate (R05000, EC 2.5.1.39). Catalysed by 4-hydroxybenzoate polyprenyltransferase: ubiA (ABL518_01965).
- 2-Polyprenyl-6-hydroxyphenol <=> 2-Polyprenyl-6-methoxyphenol. 2-Polyprenyl-6-hydroxyphenol + S-Adenosyl-L-methionine <=> 2-Polyprenyl-6-methoxyphenol + S-Adenosyl-L-homocysteine (R08769, EC 2.1.1.222). Catalysed by 2-polyprenyl-6-hydroxyphenyl methylase / 3-demethylubiquinone-9 3-methyltransferase: ubiG (ABL518_04415).
- 2-Polyprenyl-6-methoxyphenol <=> 2-Methoxy-6-all-trans-polyprenyl-1,4-benzoquinol. 2-Polyprenyl-6-methoxyphenol + Oxygen <=> 2-Methoxy-6-all-trans-polyprenyl-1,4-benzoquinol + H2O (R12658, EC 1.14.13.-). Catalysed by 2-octaprenyl-6-methoxyphenol hydroxylase: ubiH (ABL518_02820).
- 3-Demethylubiquinol <=> Ubiquinol. S-Adenosyl-L-methionine + 3-Demethylubiquinol <=> S-Adenosyl-L-homocysteine + Ubiquinol (R12657, EC 2.1.1.64). Catalysed by 2-polyprenyl-6-hydroxyphenyl methylase / 3-demethylubiquinone-9 3-methyltransferase: ubiG.
- D-Mannose 6-phosphate <=> D-Mannose 1-phosphate (R01818, EC 5.4.2.8). Catalysed by phosphomannomutase: ABL518_05405.
- 1-Deoxy-D-xylulose 5-phosphate <=> 2-C-Methyl-D-erythritol 4-phosphate. 2-C-Methyl-D-erythritol 4-phosphate + NADP+ <=> 1-Deoxy-D-xylulose 5-phosphate + NADPH + H+ (R05688, EC 1.1.1.267). Catalysed by 1-deoxy-D-xylulose-5-phosphate reductoisomerase: dxr (ABL518_00025).
- 2-C-Methyl-D-erythritol 2,4-cyclodiphosphate <=> 1-Hydroxy-2-methyl-2-butenyl 4-diphosphate. 2-C-Methyl-D-erythritol 2,4-cyclodiphosphate + 2 Reduced ferredoxin <=> 1-Hydroxy-2-methyl-2-butenyl 4-diphosphate + H2O + 2 Oxidized ferredoxin (R08689, EC 1.17.7.1). Catalysed by (E)-4-hydroxy-3-methylbut-2-enyl-diphosphate synthase: ispG (ABL518_02535).
- 2-C-Methyl-D-erythritol 2,4-cyclodiphosphate <=> 1-Hydroxy-2-methyl-2-butenyl 4-diphosphate. 1-Hydroxy-2-methyl-2-butenyl 4-diphosphate + H2O + Oxidized flavodoxin <=> 2-C-Methyl-D-erythritol 2,4-cyclodiphosphate + Reduced flavodoxin (R10859, EC 1.17.7.3). Catalysed by (E)-4-hydroxy-3-methylbut-2-enyl-diphosphate synthase: ispG.
- Glycine <=> 5-Aminolevulinate. Succinyl-CoA + Glycine <=> 5-Aminolevulinate + CoA + CO2 (R00830, EC 2.3.1.37). Catalysed by 5-aminolevulinate synthase: hemA (ABL518_01780).
- Anthraniloyl-CoA <=> 2-Methylquinolin-4-ol. Anthraniloyl-CoA + 2 Malonyl-CoA <=> 2-Methylquinolin-4-ol + 3 CO2 + 3 CoA (R12049, EC 2.3.1.-). Catalysed by acyl carrier protein: acpP (ABL518_01350).
- L-Methionine <=> S-Adenosyl-L-methionine. Orthophosphate + Diphosphate + S-Adenosyl-L-methionine <=> ATP + L-Methionine + H2O (R00177, EC 2.5.1.6). Catalysed by S-adenosylmethionine synthetase: metK (ABL518_02640).
- L-Aspartate 4-semialdehyde <=> (2S,4S)-4-Hydroxy-2,3,4,5-tetrahydrodipicolinate. L-Aspartate 4-semialdehyde + Pyruvate <=> (2S,4S)-4-Hydroxy-2,3,4,5-tetrahydrodipicolinate + H2O (R10147, EC 4.3.3.7). Catalysed by 4-hydroxy-tetrahydrodipicolinate synthase: dapA (ABL518_05805).
- (2S,4S)-4-Hydroxy-2,3,4,5-tetrahydrodipicolinate <=> 2,3,4,5-Tetrahydrodipicolinate. 2,3,4,5-Tetrahydrodipicolinate + NAD+ + H2O <=> (2S,4S)-4-Hydroxy-2,3,4,5-tetrahydrodipicolinate + NADH + H+ (R04198, EC 1.17.1.8). Catalysed by 4-hydroxy-tetrahydrodipicolinate reductase: dapB (ABL518_04335).
- (2S,4S)-4-Hydroxy-2,3,4,5-tetrahydrodipicolinate <=> 2,3,4,5-Tetrahydrodipicolinate. 2,3,4,5-Tetrahydrodipicolinate + NADP+ + H2O <=> (2S,4S)-4-Hydroxy-2,3,4,5-tetrahydrodipicolinate + NADPH + H+ (R04199, EC 1.17.1.8). Catalysed by 4-hydroxy-tetrahydrodipicolinate reductase: dapB.
- LL-2,6-Diaminoheptanedioate <=> meso-2,6-Diaminoheptanedioate (R02735, EC 5.1.1.7). Catalysed by diaminopimelate epimerase: dapF (ABL518_01440).
- Citrate <=> cis-Aconitate. Citrate <=> cis-Aconitate + H2O (R01325, EC 4.2.1.3). Catalysed by aconitate hydratase A / 2-methylisocitrate dehydratase: acnA (ABL518_02475).
- cis-Aconitate <=> Isocitrate. Isocitrate <=> cis-Aconitate + H2O (R01900, EC 4.2.1.3). Catalysed by aconitate hydratase A / 2-methylisocitrate dehydratase: acnA.
- (S)-Malate <=> Oxaloacetate. (S)-Malate + NAD+ <=> Oxaloacetate + NADH + H+ (R00342, EC 1.1.1.37). Catalysed by malate dehydrogenase: mdh (ABL518_06445).
- L-Glutamine <=> Carbamoyl phosphate. 2 ATP + L-Glutamine + HCO3- + H2O <=> 2 ADP + Orthophosphate + L-Glutamate + Carbamoyl phosphate (R00575, EC 6.3.5.5). Catalysed by carbamoyl-phosphate synthase large subunit: carB (ABL518_01850); carbamoyl-phosphate synthase small subunit: carA (ABL518_05330).
- L-Glutamate + L-Cysteine => gamma-L-Glutamyl-L-cysteine. ATP + L-Glutamate + L-Cysteine <=> ADP + Orthophosphate + gamma-L-Glutamyl-L-cysteine (R00894, EC 6.3.2.2). Catalysed by glutamate---cysteine ligase: gshA (ABL518_01325).
- trans,trans-Farnesyl diphosphate <=> di-trans,poly-cis-Undecaprenyl diphosphate. trans,trans-Farnesyl diphosphate + 8 Isopentenyl diphosphate <=> di-trans,poly-cis-Undecaprenyl diphosphate + 8 Diphosphate (R06447, EC 2.5.1.31). Catalysed by undecaprenyl diphosphate synthase: uppS (ABL518_03645).
- Malonyl-CoA <=> Dodecanoyl-[acyl-carrier protein]. Malonyl-CoA + Acetyl-CoA <=> Dodecanoyl-[acyl-carrier protein] (R11671). Catalysed by 3-oxoacyl-[acyl-carrier protein] reductase: fabG (ABL518_05145).
- Pyruvate <=> Acetyl-CoA. Pyruvate + CoA + NAD+ <=> Acetyl-CoA + CO2 + NADH + H+ (R00209, EC 1.2.1.104). Catalysed by pyruvate dehydrogenase E1 component subunit alpha: pdhA (ABL518_04105); pyruvate dehydrogenase E1 component subunit beta: ABL518_03830; dihydrolipoyl dehydrogenase: lpdA.
- Dimethylallyl diphosphate <=> tRNA containing 6-isopentenyladenosine. Dimethylallyl diphosphate + tRNA adenine <=> Diphosphate + tRNA containing 6-isopentenyladenosine (R01122, EC 2.5.1.75). Catalysed by tRNA dimethylallyltransferase: miaA (ABL518_06005).
- 2-Oxoglutarate <=> Succinyl-CoA. 2-Oxoglutarate + CoA + NAD+ <=> Succinyl-CoA + CO2 + NADH + H+ (R08549, EC 1.2.1.105). Catalysed by dihydrolipoyl dehydrogenase: lpdA; 2-oxoglutarate dehydrogenase E2 component (dihydrolipoamide succinyltransferase): odhB (ABL518_05095).
- N-Acetyl-L-glutamate <=> N-Acetyl-L-glutamate 5-phosphate. ATP + N-Acetyl-L-glutamate <=> ADP + N-Acetyl-L-glutamate 5-phosphate (R02649, EC 2.7.2.8). Catalysed by acetylglutamate kinase: argB (ABL518_03005).
- Uroporphyrinogen I <=> Coproporphyrinogen I. Uroporphyrinogen I <=> Coproporphyrinogen I + 4 CO2 (R04972, EC 4.1.1.37). Catalysed by uroporphyrinogen decarboxylase: hemE.
- 3-Phospho-D-glycerate <=> 3-Phospho-D-glyceroyl phosphate. ATP + 3-Phospho-D-glycerate <=> ADP + 3-Phospho-D-glyceroyl phosphate (R01512, EC 2.7.2.3). Catalysed by phosphoglycerate kinase: ABL518_01235.
- 2-Phospho-D-glycerate <=> Phosphoenolpyruvate. 2-Phospho-D-glycerate <=> Phosphoenolpyruvate + H2O (R00658, EC 4.2.1.11). Catalysed by enolase 1/2/3: eno (ABL518_03740).
- 2-Phospho-D-glycerate <=> 3-Phospho-D-glycerate (R01518, EC 5.4.2.12). Catalysed by 2,3-bisphosphoglycerate-independent phosphoglycerate mutase: gpmI (ABL518_06230).
- Ammonia <=> L-Glutamine. L-Glutamine + H2O <=> L-Glutamate + Ammonia (R00256, EC 6.3.5.5). Catalysed by carbamoyl-phosphate synthase large subunit: carB; carbamoyl-phosphate synthase small subunit: carA.
- L-Proline <=> (S)-1-Pyrroline-5-carboxylate. L-Proline + Quinone <=> (S)-1-Pyrroline-5-carboxylate + Hydroquinone (R01253, EC 1.5.5.2). Catalysed by RHH-type transcriptional regulator, proline utilization regulon repressor / proline dehydrogenase / delta 1-pyrroline-5-carboxylate dehydrogenase: putA (ABL518_02470).
- ADP <=> ATP. ATP + NDP <=> ADP + Nucleoside triphosphate (R00331, EC 2.7.4.6). Catalysed by nucleoside-diphosphate kinase: ndk (ABL518_01305).
- sn-Glycerol 3-phosphate <=> Glycerone phosphate. sn-Glycerol 3-phosphate + NAD+ <=> Glycerone phosphate + NADH + H+ (R00842, EC 1.1.1.94). Catalysed by glycerol-3-phosphate dehydrogenase (NAD(P)+): ABL518_05585.
- sn-Glycerol 3-phosphate <=> Glycerone phosphate. sn-Glycerol 3-phosphate + NADP+ <=> Glycerone phosphate + NADPH + H+ (R00844, EC 1.1.1.94). Catalysed by glycerol-3-phosphate dehydrogenase (NAD(P)+): ABL518_05585.
- 2-Polyprenyl-6-methoxyphenol <=> 2-Polyprenyl-6-methoxy-1,4-benzoquinone. 2-Polyprenyl-6-methoxyphenol + Oxygen <=> 2-Polyprenyl-6-methoxy-1,4-benzoquinone + H2O (R08773, EC 1.14.13.-). Catalysed by 2-octaprenyl-6-methoxyphenol hydroxylase: ubiH.
- D-Glyceraldehyde 3-phosphate + D-Fructose 6-phosphate <=> D-Erythrose 4-phosphate + D-Xylulose 5-phosphate. D-Fructose 6-phosphate + D-Glyceraldehyde 3-phosphate <=> D-Erythrose 4-phosphate + D-Xylulose 5-phosphate (R01067, EC 2.2.1.1). Catalysed by transketolase: tkt (ABL518_04235).
- D-Glyceraldehyde 3-phosphate + Sedoheptulose 7-phosphate <=> D-Xylulose 5-phosphate + D-Ribose 5-phosphate. Sedoheptulose 7-phosphate + D-Glyceraldehyde 3-phosphate <=> D-Ribose 5-phosphate + D-Xylulose 5-phosphate (R01641, EC 2.2.1.1). Catalysed by transketolase: tkt.
- D-Glyceraldehyde 3-phosphate + Sedoheptulose 7-phosphate <=> D-Erythrose 4-phosphate + D-Fructose 6-phosphate. Sedoheptulose 7-phosphate + D-Glyceraldehyde 3-phosphate <=> D-Erythrose 4-phosphate + D-Fructose 6-phosphate (R08575, EC 2.2.1.2). Catalysed by transaldolase: fsa (ABL518_03270).
- D-Fructose 6-phosphate <=> D-Fructose 1,6-bisphosphate. D-Fructose 1,6-bisphosphate + H2O <=> D-Fructose 6-phosphate + Orthophosphate (R00762, EC 3.1.3.11). Catalysed by fructose-1,6-bisphosphatase II: glpX (ABL518_05370).
- 2-Oxoadipate <=> Glutaryl-CoA. 2-Oxoadipate + CoA + NAD+ <=> Glutaryl-CoA + CO2 + NADH + H+ (R01933, EC 1.2.1.-). Catalysed by dihydrolipoyl dehydrogenase: lpdA; 2-oxoglutarate dehydrogenase E2 component (dihydrolipoamide succinyltransferase): odhB.
- Isocitrate <=> Oxalosuccinate. Isocitrate + NADP+ <=> Oxalosuccinate + NADPH + H+ (R01899, EC 1.1.1.42). Catalysed by isocitrate dehydrogenase: icd (ABL518_05880).
- Oxalosuccinate <=> 2-Oxoglutarate. Oxalosuccinate <=> 2-Oxoglutarate + CO2 (R00268, EC 1.1.1.42). Catalysed by isocitrate dehydrogenase: icd.
- (S)-Malate <=> Fumarate. (S)-Malate <=> Fumarate + H2O (R01082, EC 4.2.1.2). Catalysed by fumarate hydratase, class II: fumC (ABL518_03750).
- Succinate <=> Succinyl-CoA. ATP + Succinate + CoA <=> ADP + Orthophosphate + Succinyl-CoA (R00405, EC 6.2.1.5). Catalysed by succinyl-CoA synthetase alpha subunit: sucD (ABL518_01445); succinyl-CoA synthetase beta subunit: sucC (ABL518_01450).
- Succinate <=> Fumarate. Quinone + Succinate <=> Hydroquinone + Fumarate (R02164, EC 1.3.5.1). Catalysed by succinate dehydrogenase flavoprotein subunit: sdhA (ABL518_04015); succinate dehydrogenase membrane anchor subunit: sdhD (ABL518_01520).
- Fe-coproporphyrin III <=> Coproporphyrin III. Fe-coproporphyrin III + 2 H+ <=> Coproporphyrin III + Fe2+ (R11329, EC 4.99.1.9). Catalysed by protoporphyrin/coproporphyrin ferrochelatase: hemH.
- Aminofructose 6-phosphate <=> Iminoerythrose 4-phosphate. Aminofructose 6-phosphate + D-Ribose 5-phosphate <=> Iminoerythrose 4-phosphate + Sedoheptulose 7-phosphate (R06590, EC 2.2.1.1). Catalysed by transketolase: tkt.
- IMP <=> 1-(5'-Phosphoribosyl)-5-formamido-4-imidazolecarboxamide. IMP + H2O <=> 1-(5'-Phosphoribosyl)-5-formamido-4-imidazolecarboxamide (R01127, EC 3.5.4.10). Catalysed by phosphoribosylaminoimidazolecarboxamide formyltransferase / IMP cyclohydrolase: purH (ABL518_06220).
- Xanthosine 5'-phosphate <=> Xanthosine. Xanthosine 5'-phosphate + H2O <=> Xanthosine + Orthophosphate (R02719, EC 3.1.3.5). Catalysed by 5'/3'-nucleotidase: surE (ABL518_00570).
- 5-Phosphoribosylamine <=> 5-Phospho-alpha-D-ribose 1-diphosphate. 5-Phosphoribosylamine + Diphosphate + L-Glutamate <=> L-Glutamine + 5-Phospho-alpha-D-ribose 1-diphosphate + H2O (R01072, EC 2.4.2.14). Catalysed by amidophosphoribosyltransferase: purF (ABL518_06370).
- N-Acetylornithine <=> N-Acetyl-L-glutamate 5-semialdehyde. N-Acetylornithine + 2-Oxoglutarate <=> N-Acetyl-L-glutamate 5-semialdehyde + L-Glutamate (R02283, EC 2.6.1.11). Catalysed by acetylornithine/N-succinyldiaminopimelate aminotransferase: ABL518_01800.
- 5'-Phosphoribosylglycinamide <=> 5'-Phosphoribosyl-N-formylglycinamide. 10-Formyltetrahydrofolate + 5'-Phosphoribosylglycinamide <=> Tetrahydrofolate + 5'-Phosphoribosyl-N-formylglycinamide (R04325, EC 2.1.2.2). Catalysed by phosphoribosylglycinamide formyltransferase 1: purN (ABL518_05740).
- 2-(Formamido)-N1-(5'-phosphoribosyl)acetamidine <=> Aminoimidazole ribotide. ATP + 2-(Formamido)-N1-(5'-phosphoribosyl)acetamidine <=> ADP + Orthophosphate + Aminoimidazole ribotide (R04208, EC 6.3.3.1). Catalysed by phosphoribosylformylglycinamidine cyclo-ligase: purM (ABL518_00925).
- 1-(5-Phospho-D-ribosyl)-5-amino-4-imidazolecarboxylate <=> 1-(5'-Phosphoribosyl)-5-amino-4-(N-succinocarboxamide)-imidazole. ATP + 1-(5-Phospho-D-ribosyl)-5-amino-4-imidazolecarboxylate + L-Aspartate <=> ADP + Orthophosphate + 1-(5'-Phosphoribosyl)-5-amino-4-(N-succinocarboxamide)-imidazole (R04591, EC 6.3.2.6). Catalysed by phosphoribosylaminoimidazole-succinocarboxamide synthase: purC (ABL518_00930).
- 1-(5'-Phosphoribosyl)-5-amino-4-(N-succinocarboxamide)-imidazole <=> 1-(5'-Phosphoribosyl)-5-amino-4-imidazolecarboxamide. 1-(5'-Phosphoribosyl)-5-amino-4-(N-succinocarboxamide)-imidazole <=> Fumarate + 1-(5'-Phosphoribosyl)-5-amino-4-imidazolecarboxamide (R04559, EC 4.3.2.2). Catalysed by adenylosuccinate lyase: purB (ABL518_05850).
- 1-(5'-Phosphoribosyl)-5-amino-4-imidazolecarboxamide <=> 1-(5'-Phosphoribosyl)-5-formamido-4-imidazolecarboxamide. 10-Formyltetrahydrofolate + 1-(5'-Phosphoribosyl)-5-amino-4-imidazolecarboxamide <=> Tetrahydrofolate + 1-(5'-Phosphoribosyl)-5-formamido-4-imidazolecarboxamide (R04560, EC 2.1.2.3). Catalysed by phosphoribosylaminoimidazolecarboxamide formyltransferase / IMP cyclohydrolase: purH.
- 2-Octaprenyl-3-methyl-5-hydroxy-6-methoxy-1,4-benzoquinone <=> Ubiquinone-8. 2-Octaprenyl-3-methyl-5-hydroxy-6-methoxy-1,4-benzoquinone + S-Adenosyl-L-methionine <=> Ubiquinone-8 + S-Adenosyl-L-homocysteine (R05614, EC 2.1.1.64). Catalysed by 2-polyprenyl-6-hydroxyphenyl methylase / 3-demethylubiquinone-9 3-methyltransferase: ubiG.
- Enzyme N6-(dihydrolipoyl)lysine + NAD+ <=> Enzyme N6-(lipoyl)lysine + NADH + H+ (R07618, EC 1.8.1.4). Catalysed by dihydrolipoyl dehydrogenase: lpdA.

Other genes on the map:
- ppdK (ABL518_05380): pyruvate, orthophosphate dikinase [K01006; EC 2.7.9.1]
- plsX (ABL518_00050): phosphate acyltransferase [K03621; EC 2.3.1.274]

This pathway is Biosynthesis of secondary metabolites - Wolbachia endosymbiont of Drosophila willistoni.
KEGG pathway wenw01110
Class: Pathway map
